Folate Metabolism in Rodentibacter heylii 1998236014
Subsystem of EMBL GEMs Rodentibacter heylii 1998236014, a genome-scale metabolic model of Rodentibacter heylii 1998236014. It holds 8 reactions and 6 genes.
The model file names no subsystems; reactions are grouped by the subsystem or pathway that their identifiers have in BiGG, VMH, KEGG or MetaCyc, so a group may be only a fragment of its pathway.

1. Glycolaldehyde dehydrogenase, EC 1.2.1.21
   Glycolaldehyde + H2O + NAD+ -> Glycolate + 2 H+ + NADH  (cytosol)
   Genes: WP_077464003.1

2. Methylenetetrahydrofolate dehydrogenase (NADP), EC 1.5.1.5
   5,10-Methylenetetrahydrofolate + NADP+ <-> 5,10-Methenyltetrahydrofolate + NADPH  (cytosol)
   Genes: WP_077462628.1

3. Methenyltetrahydrofolate cyclohydrolase, EC 3.5.4.9
   H2O + 5,10-Methenyltetrahydrofolate <-> 10-Formyltetrahydrofolate + H+  (cytosol)
   Genes: WP_077462628.1

4. Formyltetrahydrofolate deformylase, EC 3.5.1.10
   10-Formyltetrahydrofolate + H2O -> Formate + H+ + 5,6,7,8-Tetrahydrofolate  (cytosol)
   Genes: WP_077463416.1

5. Tetrahydrofolate aminomethyltransferase, EC 2.1.2.10
   H2O + 5,10-Methenyltetrahydrofolate -> 5-Formyltetrahydrofolate + H+  (cytosol)
   Genes: WP_077462832.1

6. Aminomethyltransferase, EC 2.1.2.10
   5-Formyltetrahydrofolate + H+ -> H2O + 5,10-Methenyltetrahydrofolate  (cytosol)
   Genes: WP_077462905.1

7. 5,10-methylenetetrahydrofolate reductase (NADH), EC 1.5.1.20
   2 H+ + 5,10-Methylenetetrahydrofolate + NADH -> 5-Methyltetrahydrofolate + NAD+  (cytosol)
   Genes: WP_077463333.1

8. 5,10-methylenetetrahydrofolate reductase (NADH), EC 1.5.1.20
   H+ + 5,10-Methylenetetrahydrofolate + NADH -> 5-Methyltetrahydrofolate + NAD+  (cytosol)
   Genes: WP_077463333.1

Genes: WP_077462905.1, WP_077463416.1, WP_077464003.1, WP_077462628.1, WP_077463333.1, WP_077462832.1